2-carboxy-1,4-naphthoquinol biosynthesis in an organism or community that the file does not name
Subsystem of output_orthofinder_from_LF82 (PaulineGHG/aucomana), a genome-scale metabolic model of an organism or community that the file does not name. It holds 4 reactions and 4 genes.

1. Isochorismate synthase entC (ISOCHORSYN-RXN)
   chorismate <=> isochorismate  (cytosol)
   Genes: SF2344

2. O-succinylbenzoate synthase (O-SUCCINYLBENZOATE-COA-SYN-RXN)
   (1R,6R)-6-hydroxy-2-succinylcyclohexa-2,4-diene-1-carboxylate => 2-succinylbenzoate + H2O  (cytosol)
   Genes: SF2340

3. 2-succinylbenzoate--CoA ligase (O-SUCCINYLBENZOATE-COA-LIG-RXN)
   2-succinylbenzoate + CoA + ATP => 4-(2'-carboxyphenyl)-4-oxobutyryl-CoA + AMP + diphosphate  (cytosol)
   Genes: SF2339

4. Naphthoate synthase (NAPHTHOATE-SYN-RXN)
   H+ + 4-(2'-carboxyphenyl)-4-oxobutyryl-CoA => 1,4-dihydroxy-2-naphthoyl-CoA + H2O  (cytosol)
   Genes: SF2341

Genes: SF2344, SF2341, SF2339, SF2340